Thiamine metabolism in Escherichia coli KTE139
Subsystem of AGORA2 Escherichia coli KTE139, a genome-scale metabolic model of Escherichia coli KTE139, version 2.01. It holds 15 reactions and 22 genes.

1. 4-amino-5-hydroxymethyl-2-methylpyrimidine synthetase
   5-amino-1-(5-phospho-D-ribosyl)imidazole + H2O -> 4-Amino-5-hydroxymethyl-2-methylpyrimidine + glycolaldehyde + 0.5 O2 + phosphate  (cytosol)
   Genes: WK3_RS02735

2. hydroxymethylpyrimidine kinase (ATP), EC 2.7.1.49
   4-Amino-5-hydroxymethyl-2-methylpyrimidine + ATP -> 4-Amino-2-methyl-5-phosphomethylpyrimidine + ADP + H+  (cytosol)
   Genes: WK3_RS12015

3. phosphomethylpyrimidine kinase, EC 2.7.4.7
   4-Amino-2-methyl-5-phosphomethylpyrimidine + ATP -> 2-Methyl-4-amino-5-hydroxymethylpyrimidine diphosphate + ADP  (cytosol)
   Genes: 1169389.3.2224_18.peg

4. thiamine-phosphate diphosphorylase, EC 2.5.1.3
   2-Methyl-4-amino-5-hydroxymethylpyrimidine diphosphate + 4-Methyl-5-(2-phosphoethyl)-thiazole + H+ -> Diphosphate + Thiamin monophosphate  (cytosol)
   Genes: WK3_RS02740

5. Thiamin Phosphatase, EC 3.1.3.1, 3.1.3.100, 3.1.3.2
   H2O + Thiamin monophosphate -> phosphate + Thiamin  (cytosol)
   Genes: WP_001296149.1

6. thiamine kinase, EC 2.7.1.89
   ATP + Thiamin -> ADP + H+ + Thiamin monophosphate  (cytosol)
   Genes: WK3_RS16725 or WP_001116601.1

7. thiamine-phosphate kinase, EC 2.7.4.16
   ATP + Thiamin monophosphate -> ADP + Thiamine diphosphate  (cytosol)
   Genes: WP_000742109.1 or WK3_RS20190

8. Thiamine-phosphate diphosphorylase
   2-Methyl-4-amino-5-hydroxymethylpyrimidine diphosphate + 4-Methyl-5-[2-(phosphonooxy)ethyl]-1,3-thiazole-2-carboxylate + 2 H+ <-> CO2 + Diphosphate + Thiamin monophosphate  (cytosol)
   Genes: 1169389.3.4152_5.peg

9. thiaminase, EC 3.5.99.2
   H2O + Thiamin -> 4-Amino-5-hydroxymethyl-2-methylpyrimidine + 4-Methyl-5-(2-hydroxyethyl)-thiazole + H+  (cytosol)
   Genes: WP_000766877.1 or WP_001237072.1 or WK3_RS18755

10. hydroxyethylthiazole kinase, EC 2.7.1.50
   4-Methyl-5-(2-hydroxyethyl)-thiazole + ATP -> 4-Methyl-5-(2-phosphoethyl)-thiazole + ADP + H+  (cytosol)
   Genes: WK3_RS12010 or WP_001195621.1

11. 4-amino-2-methyl-5-phosphomethylpyrimidine synthetase
   5-amino-1-(5-phospho-D-ribosyl)imidazole + H2O + NAD+ -> 4-Amino-2-methyl-5-phosphomethylpyrimidine + 2 Formate + 3 H+ + NADH  (cytosol)

12. 4-amino-2-methyl-5-phosphomethylpyrimidine synthetase
   5-amino-1-(5-phospho-D-ribosyl)imidazole + S-Adenosyl-L-methionine -> 4-Amino-2-methyl-5-phosphomethylpyrimidine + carbon monoxide + 5-Deoxyadenosine + Formate + 2 H+ + L-methionine  (cytosol)
   Genes: 1169389.3.4153_16.peg

13. tRNA uracil 4-sulfurtransferase
   Adenylyl-[ThiS protein] + S-sulfanylcysteine-[IscS protein] + NADPH <-> AMP + HS-[IscS protein] + NADP+ + Thiocarboxy-[ThiS protein]  (cytosol)
   Genes: 1169389.3.504_21.peg

14. Thiazole synthase
   1-deoxy-D-xylulose 5-phosphate + Iminoglycine + Thiocarboxy-[ThiS protein] <-> 2-[(2R,5Z)-2-Carboxy-4-methylthiazol-5(2H)-ylidene]ethyl phosphate + 2 H2O + H+ + [ThiS protein]  (cytosol)
   Genes: 1169389.3.4149.peg

15. thiazole phosphate synthesis
   ATP + L-cysteine + 1-deoxy-D-xylulose 5-phosphate + L-tyrosine -> 4-Hydroxy-benzyl alcohol + 4-Methyl-5-(2-phosphoethyl)-thiazole + L-alanine + AMP + CO2 + H2O + H+ + Diphosphate  (cytosol)
   Genes: unknown genes and (WP_001166245.1 or WK3_RS02750) and unknown gene and WK3_RS02745 and WK3_RS02755